Peptidoglycan biosynthesis in Acinetobacter baylyi ADP1
Subsystem of Acinetobacter_sp._ADP1_SEED_model (yw595/SEED), a genome-scale metabolic model of Acinetobacter baylyi ADP1. It holds 4 reactions and 5 genes.
The model file names no subsystems; reactions are grouped by the subsystem or pathway that their identifiers have in BiGG, VMH, KEGG or MetaCyc, so a group may be only a fragment of its pathway.

1. ATP:undecaprenol phosphotransferase (rxn03900_2), EC 2.7.1.66
   ATP + Undecaprenol -> ADP + Undecaprenylphosphate  (cytosol)
   Genes: (peg.373) or (peg.914) or (peg.1456)

2. UDPMurAc(oyl-L-Ala-D-gamma-Glu-L-Lys-D-Ala-D-Ala):undecaprenyl- (rxn03904_2), EC 2.7.8.13
   Undecaprenylphosphate + UDP-N-acetylmuramoyl-L-alanyl-D-glutamyl-6-carboxy-L-lysyl-D-alanyl- D-alanine -> UMP + Undecaprenyl-diphospho-N-acetylmuramoyl-L-alanyl-D-glutamyl-meso-2-6-diaminopimeloyl-D-alanyl-D-alanine  (cytosol)
   Genes: peg.3044

3. UDP-N-acetylglucosamine-N-acetylmuramyl-(pentapeptide)pyrophosphoryl-undecaprenol N-acetylglucosamine transferase (rxn03408_2), EC 2.4.1.227
   UDP-N-acetylglucosamine + Undecaprenyl-diphospho-N-acetylmuramoyl-L-alanyl-D-glutamyl-meso-2-6-diaminopimeloyl-D-alanyl-D-alanine -> UDP + Undecaprenyl-diphospho-N-acetylmuramoyl--N-acetylglucosamine-L-ala-D-glu-meso-2-6-diaminopimeloyl-D-ala-D-ala  (cytosol)
   Genes: peg.3177

4. Undecaprenyl-diphosphate phosphohydrolase (rxn03901_2), EC 3.6.1.27
   H2O + Bactoprenyl diphosphate -> Phosphate + H+ + Undecaprenylphosphate  (cytosol)
   Genes: (peg.1456) or (peg.373)